A KEGG organism pathway
Organism: Escherichia coli O104:H4 2011C-3493 (EAEC) (Prokaryotes > Bacteria > Enterobacteria > Escherichia)
The steps and any description are KEGG's general ones. This genome's genes are matched to them by orthology.

## Reactions
- Propenoyl-CoA <=> 3-Hydroxypropionyl-CoA. 3-Hydroxypropionyl-CoA <=> Propenoyl-CoA + H2O (R03045, EC 4.2.1.17). Catalysed by enoyl-CoA hydratase: O3K_13505; 3-hydroxyacyl-CoA dehydrogenase / enoyl-CoA hydratase / 3-hydroxybutyryl-CoA epimerase: fadJ (O3K_07790); 3-hydroxyacyl-CoA dehydrogenase / enoyl-CoA hydratase / 3-hydroxybutyryl-CoA epimerase / enoyl-CoA isomerase: fadB (O3K_24635).
- beta-Alanine <=> 3-Oxopropanoate. beta-Alanine + 2-Oxoglutarate <=> 3-Oxopropanoate + L-Glutamate (R00908, EC 2.6.1.19). Catalysed by 4-aminobutyrate aminotransferase: O3K_13820; 4-aminobutyrate aminotransferase / (S)-3-amino-2-methylpropionate transaminase / 5-aminovalerate transaminase: O3K_06240.
- beta-Alanine => Pantothenate. ATP + (R)-Pantoate + beta-Alanine <=> AMP + Diphosphate + Pantothenate (R02473, EC 6.3.2.1). Catalysed by pantoate--beta-alanine ligase: panC (O3K_20900).
- L-Aspartate => beta-Alanine. L-Aspartate <=> beta-Alanine + CO2 (R00489, EC 4.1.1.11, 4.1.1.15). Catalysed by aspartate 1-decarboxylase: O3K_20910; glutamate decarboxylase: O3K_01310, O3K_01315, O3K_13030.
- 5,6-Dihydrouracil <=> Uracil. 5,6-Dihydrouracil + NAD+ <=> Uracil + NADH + H+ (R00977, EC 1.3.1.1). Catalysed by dihydropyrimidine dehydrogenase (NAD+) subunit PreT: O3K_08715; dihydropyrimidine dehydrogenase (NAD+) subunit PreA: O3K_08710.
- 5,6-Dihydrouracil <=> 3-Ureidopropionate. 5,6-Dihydrouracil + H2O <=> 3-Ureidopropionate (R02269, EC 3.5.2.2). Catalysed by dihydropyrimidinase: O3K_05100.
- 4-Aminobutyraldehyde => 4-Aminobutanoate. 4-Aminobutyraldehyde + NAD+ + H2O <=> 4-Aminobutanoate + NADH + H+ (R02549, EC 1.2.1.19). Catalysed by aminobutyraldehyde dehydrogenase: O3K_13275.
- 1,3-Diaminopropane => 3-Aminopropanal. 1,3-Diaminopropane + Oxygen + H2O <=> 3-Aminopropanal + Ammonia + Hydrogen peroxide (R03139, EC 1.4.3.21). Catalysed by primary-amine oxidase: tynA (O3K_13540).

## Compounds on the reference map, across all species
Acetyl-CoA; L-Aspartate; Malonyl-CoA; beta-Alanine; Propanoyl-CoA; Uracil; L-Histidine; 3-Oxopropanoate; Spermidine; 4-Aminobutanoate; Malonate; Carnosine; 5,6-Dihydrouracil; 4-Aminobutyraldehyde; Spermine; Propynoate; Pantothenate; Propenoyl-CoA; 1,3-Diaminopropane; 3-Hydroxypropanoate; N-Acetyl-beta-alanine; beta-Alanyl-N(pi)-methyl-L-histidine; beta-Alanyl-CoA; 3-Ureidopropionate; D-4'-Phosphopantothenate; Quinolinate; beta-Alanyl-L-arginine; beta-Alanyl-L-lysine; 3-Aminopropanal; 3-Hydroxypropionyl-CoA; beta-Nitropropanoate; 3-Aminopropiononitrile

Name of this pathway: beta-Alanine metabolism - Escherichia coli O104:H4 2011C-3493 (EAEC)
KEGG pathway esl00410
Class: Metabolism > Metabolism of other amino acids

## Related pathways
- Fatty acid biosynthesis; Pyrimidine metabolism; Alanine, aspartate and glutamate metabolism; Arginine and proline metabolism; Cyanoamino acid metabolism; Propanoate metabolism; Pantothenate and CoA biosynthesis
